# Xylene degradation - Bradyrhizobium genosp. L
KEGG pathway bgk00622
Organism: Bradyrhizobium genosp. L (Prokaryotes > Bacteria > Alphaproteobacteria > Bradyrhizobium)
Derived from the reference map by orthology, which does not show that the pathway is active here.
Class: Metabolism > Xenobiotics biodegradation and metabolism

Reactions:
  p-Cumate => cis-2,3-Dihydroxy-2,3-dihydro-p-cumate. p-Cumate + Oxygen + NADH + H+ <=> cis-2,3-Dihydroxy-2,3-dihydro-p-cumate + NAD+ (R05247, EC 1.14.12.25). Catalysed by p-cumate 2,3-dioxygenase subunit alpha: IC762_14175; p-cumate 2,3-dioxygenase subunit beta: IC762_14180.
  cis-2,3-Dihydroxy-2,3-dihydro-p-cumate => 2,3-Dihydroxy-p-cumate. cis-2,3-Dihydroxy-2,3-dihydro-p-cumate + NAD+ <=> 2,3-Dihydroxy-p-cumate + NADH + H+ (R05240, EC 1.3.1.58). Catalysed by 2,3-dihydroxy-2,3-dihydro-p-cumate dehydrogenase: IC762_14185.
  2,3-Dihydroxy-p-cumate => 2-Hydroxy-3-carboxy-6-oxo-7-methylocta-2,4-dienoate. 2,3-Dihydroxy-p-cumate + Oxygen <=> 2-Hydroxy-3-carboxy-6-oxo-7-methylocta-2,4-dienoate (R05248, EC 1.13.11.-). Catalysed by 2,3-dihydroxy-p-cumate/2,3-dihydroxybenzoate 3,4-dioxygenase: IC762_14195, IC762_14200, IC762_30575, IC762_30580.
  4-Methylcatechol => 2-Hydroxy-5-methyl-cis,cis-muconic semialdehyde. 4-Methylcatechol + Oxygen <=> 2-Hydroxy-5-methyl-cis,cis-muconic semialdehyde (R05295, EC 1.13.11.2). Catalysed by catechol 2,3-dioxygenase: IC762_34510.
  2-Hydroxy-5-methyl-cis,cis-muconate <=> 2-Oxo-5-methyl-cis-muconate (R05389, EC 5.3.2.6). Catalysed by 4-oxalocrotonate tautomerase: IC762_13160, IC762_15450, IC762_21380, IC762_06790.
  2,3-Dihydroxytoluene => 2-Hydroxy-6-keto-2,4-heptadienoate. 2,3-Dihydroxytoluene + Oxygen <=> 2-Hydroxy-6-keto-2,4-heptadienoate (R04089, EC 1.13.11.2). Catalysed by catechol 2,3-dioxygenase: IC762_34510.
